1010840.4 (emmamglass/PATHGENN): genome-scale metabolic model of Streptococcus pyogenes MGAS1882
File 1010840.4.sbml in the GitHub repository emmamglass/PATHGENN.

The model has 877 reactions, 953 metabolites and 576 genes. Metabolites by compartment: cytosol 905, extracellular 48.
The model file names no subsystems; reactions are grouped by the subsystem or pathway that their identifiers have in BiGG, VMH, KEGG or MetaCyc, so a group may be only a fragment of its pathway.

Subsystems (reactions, genes):
- Reactions with no subsystem: 85, 71
- Purine metabolism: 75, 70
- Pyrimidine metabolism: 63, 49
- Exchange and demand reactions: 49, 0
- Transport: 41, 0
- Fatty acid biosynthesis: 37, 13
- Glycolysis / Gluconeogenesis: 26, 33
- Metabolism of xenobiotics by cytochrome P450: 21, 5
- Cysteine and methionine metabolism: 17, 20
- Galactose metabolism: 16, 30
- One carbon pool by folate: 15, 11
- Pentose phosphate pathway: 15, 21
- Phenylalanine, tyrosine and tryptophan biosynthesis: 14, 18
- Arginine and proline metabolism: 14, 15
- Amino sugar and nucleotide sugar metabolism: 13, 13
- Nicotinate and nicotinamide metabolism: 13, 16
- Folate biosynthesis: 12, 9
- Alanine, aspartate and glutamate metabolism: 12, 14
- Terpenoid backbone biosynthesis: 12, 11
- Starch and sucrose metabolism: 12, 13
- Phenylalanine metabolism: 11, 13
- Glycerophospholipid metabolism: 11, 9
- Pyruvate metabolism: 10, 18
- Valine, leucine and isoleucine degradation: 10, 3
- Pantothenate and CoA biosynthesis: 9, 7
- Fructose and mannose metabolism: 9, 20
- Drug metabolism - other enzymes: 9, 10
- Fatty acid elongation: 9, 5
- Ubiquinone and other terpenoid-quinone biosynthesis: 8, 3
- Streptomycin biosynthesis: 7, 11
- Peptidoglycan biosynthesis: 7, 8
- Lysine biosynthesis: 7, 8
- Chloroalkane and chloroalkene degradation: 7, 5
- Methane metabolism: 7, 6
- Glycine, serine and threonine metabolism: 6, 9
- Butanoate metabolism: 6, 6
- Pentose and glucuronate interconversions: 6, 8
- Propanoate metabolism: 5, 10
- Glycerolipid metabolism: 5, 8
- Porphyrin and chlorophyll metabolism: 5, 8
- Histidine metabolism: 5, 6
- Selenocompound metabolism: 5, 14
- Tyrosine metabolism: 5, 3
- Chlorocyclohexane and chlorobenzene degradation: 5, 3
- Vitamin B6 metabolism: 5, 3
- Limonene and pinene degradation: 5, 3
- Aminobenzoate degradation: 4, 10
- Riboflavin metabolism: 4, 8
- Drug metabolism - cytochrome P450: 4, 4
- Sulfur metabolism: 4, 4
- Glutathione metabolism: 4, 4
- Inositol phosphate metabolism: 4, 3
- Nitrotoluene degradation: 3, 2
- D-Glutamine and D-glutamate metabolism: 3, 4
- D-Alanine metabolism: 3, 4
- Glyoxylate and dicarboxylate metabolism: 3, 4
- Thiamine metabolism: 3, 3
- Nitrogen metabolism: 3, 7
- Benzoate degradation: 3, 3
- Xylene degradation: 3, 3
- Fatty Acid Degradation: 3, 7
- Synthesis and degradation of ketone bodies: 3, 3
- Aminoacyl-tRNA biosynthesis: 2, 3
- Ascorbate and aldarate metabolism: 2, 9
- Lysine degradation: 2, 5
- Arachidonic acid metabolism: 2, 2
- Lipoic acid metabolism: 2, 3
- Citrate cycle (TCA cycle): 2, 3
- Biotin metabolism: 2, 1
- Carbon fixation in photosynthetic organisms: 2, 3
- Styrene degradation: 2, 5
- Tryptophan metabolism: 2, 4
- Phenylpropanoid biosynthesis: 2, 2
- Naphthalene degradation: 2, 3
- Sphingolipid metabolism: 2, 2
- Taurine and hypotaurine metabolism: 2, 3
- Cyanoamino acid metabolism: 2, 1
- capsaicin biosynthesis: 2, 0
- pyoverdine I biosynthesis: 2, 0
- Biosynthesis of unsaturated fatty acids: 1, 2
- citrate lyase activation: 1, 3
- pyruvate fermentation to acetate and lactate I: 1, 4
- superpathway of cytosolic glycolysis (plants), pyruvate dehydrogenase and TCA cycle: 1, 1
- N-Glycan biosynthesis: 1, 4
- trehalose degradation I (low osmolarity): 1, 1
- glycerol degradation V: 1, 3
- superpathway of seleno-compound metabolism: 1, 1
- Biosynthesis of ansamycins: 1, 2
- Valine, leucine and isoleucine biosynthesis: 1, 1
- Steroid hormone biosynthesis: 1, 1
- lactose degradation II: 1, 1
- enterobacterial common antigen biosynthesis: 1, 1
- Caprolactam degradation: 1, 2
- cyanate degradation: 1, 1
- Glycosphingolipid biosynthesis - ganglio series: 1, 2
- Retinol metabolism: 1, 3
- beta-Alanine metabolism: 1, 1
- unsaturated, even numbered fatty acid beta-oxidation: 1, 1
- Biosynthesis of vancomycin group antibiotics: 1, 1
- Lipopolysaccharide biosynthesis: 1, 1
- molybdenum cofactor biosynthesis: 1, 2
- nitrate reduction V (assimilatory): 1, 0
- 4-aminophenol degradation: 1, 0
- orthanilate degradation: 1, 0
- 2-amino-3-carboxymuconate semialdehyde degradation to glutaryl-CoA: 1, 0
- toluene degradation IV (aerobic) (via catechol): 1, 0
- iron reduction and absorption: 1, 0
- superpathway of branched chain amino acid biosynthesis: 1, 0
- L-methionine biosynthesis IV (archaea): 1, 0
- poly(ribitol phosphate) wall teichoic acid biosynthesis I (B. subtilis): 1, 0
- assimilatory sulfate reduction II: 1, 0
- Bisphenol degradation: 1, 0
- L-lysine degradation XI (mammalian): 1, 0
- nitrate reduction I (denitrification): 1, 0
- Tropane, piperidine and pyridine alkaloid biosynthesis: 1, 0
- rubber biosynthesis: 1, 0
- L-lysine biosynthesis I: 1, 0
- 1,3-propanediol biosynthesis (engineered): 1, 0
- hydrogen production I: 1, 0
- nitrogen fixation II (flavodoxin): 1, 0
- nitrite-dependent anaerobic methane oxidation: 1, 0
- nitrogen fixation I (ferredoxin): 1, 0

Biomass reaction Biomass Reaction: 0.4 Protein biosynthesis + 0.15 RNA transcription + 0.05 DNA replication + 0.05 Lipid + 0.2 Cell Wall polymer + 0.2 Cofactor Pool + 20 H2O + 20 ATP => Biomass + 20 ADP + 20 Phosphate